Porphyrin and chlorophyll metabolism in Roseburia inulinivorans DSM 16841
Subsystem of . (ModelSEED/MicrobiomeNotebooks), a genome-scale metabolic model of Roseburia inulinivorans DSM 16841. It holds 27 reactions and 17 genes.
The model file names no subsystems; reactions are grouped by the subsystem or pathway that their identifiers have in BiGG, VMH, KEGG or MetaCyc, so a group may be only a fragment of its pathway.

- H+ + L-Threonine phosphate => CO2 + (R)-1-Aminopropan-2-yl phosphate in the cytosol. L-threonine-O-3-phosphate carboxy-lyase (EC 4.1.1.81), encoded by ANKNCD_12290.
- ATP + (R)-1-Aminopropan-2-yl phosphate + Adenosylcobyric acid => ADP + Phosphate + H+ + Adenosyl cobinamide phosphate in the cytosol. adenosylcobyric acid:(R)-1-aminopropan-2-yl phosphate ligase (EC 6.3.1.10), encoded by ANKNCD_12285.
- GTP + Adenosyl cobinamide phosphate => PPi + H+ + Adenosylcobinamide-GDP in the cytosol. Adenosyl cobinamide phosphate guanyltransferase (EC 2.7.7.62), encoded by ANKNCD_12265.
- alpha-Ribazole + Adenosylcobinamide-GDP <=> H+ + GMP + Calomide in the cytosol. Adenosylcobalamin 5'-phosphate synthase (EC 2.7.8.26), encoded by ANKNCD_12270.
- 4 H2O + 4 ATP + 4 L-Glutamine + Adenosyl cobyrinate diamide => 4 ADP + 4 Phosphate + 4 L-Glutamate + 4 H+ + Adenosylcobyric acid in the cytosol. adenosylcobyric acid synthase (glutamine-hydrolysing) (EC 6.3.5.10), encoded by ANKNCD_12255.
- ATP + 1-Aminopropan-2-ol + Adenosylcobyric acid => ADP + Phosphate + H+ + Adenosyl cobinamide in the cytosol. adenosylcobyric acid:(R)-1-aminopropan-2-ol ligase (ADP-forming) (EC 6.3.1.10), encoded by ANKNCD_12285.
- ATP + Adenosyl cobinamide => ADP + H+ + Adenosyl cobinamide phosphate in the cytosol. Adenosyl cobinamide kinase (EC 2.7.1.156), encoded by ANKNCD_12265 or ANKNCD_12275.
- GTP + Adenosyl cobinamide => GDP + H+ + Adenosyl cobinamide phosphate in the cytosol. rxn04413 (EC 2.7.1.156), encoded by ANKNCD_12265 or ANKNCD_12275.
- NAD + H+ + 2 Cbl <=> NADH + 2 Vitamin B12r in the cytosol. cob(I)alamin:NAD+ oxidoreductase (EC 1.16.1.4), encoded by ANKNCD_00600.
- Co2+ + Sirohydrochlorin <=> 2 H+ + Cobalt-precorrin 2 in the cytosol. sirohydrochlorin cobalt-lyase (EC 4.99.1.3), encoded by ANKNCD_12330 or ANKNCD_12330.
- S-Adenosyl-L-methionine + Precorrin 3B <=> S-Adenosyl-homocysteine + 2 H+ + Precorrin 4 in the cytosol. S-Adenosyl-L-methionine:precorrin-3B C17-methyltransferase (EC 2.1.1.131), encoded by ANKNCD_12315.
- S-Adenosyl-L-methionine + Cobalt-precorrin 4 <=> S-Adenosyl-homocysteine + H+ + Cobalt-precorrin 5 in the cytosol. cobalt-precorrin-4 methyltransferase (EC 2.1.1.133), encoded by ANKNCD_12305.
- S-Adenosyl-L-methionine + Precorrin 4 <=> S-Adenosyl-homocysteine + H+ + Precorrin 5 in the cytosol. S-adenosyl-L-methionine:precorrin-4 C11 methyltransferase (EC 2.1.1.133), encoded by ANKNCD_12305.
- S-Adenosyl-L-methionine + Cobalt-precorrin 5B <=> S-Adenosyl-homocysteine + H+ + Cobalt-precorrin 6 in the cytosol. S-adenosyl-L-methionine:cobalt-precorrin-5B (C1)-methyltransferase (EC 2.1.1.195), encoded by ANKNCD_12300.
- S-Adenosyl-L-methionine + Cobalt-precorrin 3 <=> S-Adenosyl-homocysteine + Cobalt-precorrin 4 in the cytosol. precorrin-3B C17-methyltransferase (EC 2.1.1.131), encoded by ANKNCD_12315.
- S-Adenosyl-L-methionine + Cobalt-precorrin 6B <=> S-Adenosyl-homocysteine + H+ + Cobalt-precorrin 7 in the cytosol. rxn07588 (EC 2.1.1.-, 2.1.1.132), encoded by ANKNCD_12320.
- S-Adenosyl-L-methionine + Cobalt-precorrin 7 <=> S-Adenosyl-homocysteine + H+ + Cobalt-precorrin 8 in the cytosol. S-adenosyl-L-methionine:cobalt-precorrin-7 C5-methyltransferase (EC 2.1.1.289), encoded by ANKNCD_12320.
- 2 H+ + Cobalt-precorrin 8 <=> Cobyrinate in the cytosol. precorrin-8X methylmutase (EC 5.4.1.2, 5.4.99.60), encoded by ANKNCD_12295.
- 2 H2O + 2 ATP + 2 L-Glutamine + Cobyrinate => 2 ADP + 2 Phosphate + 2 L-Glutamate + 2 H+ + Cob(II)yrinate diamide in the cytosol. cobyrinate:L-glutamine amido-ligase (ADP-forming) (EC 6.3.5.11), encoded by ANKNCD_12325.
- S-Adenosyl-L-methionine + Cobalt-precorrin 7 => CO2 + S-Adenosyl-homocysteine + Cobalt-precorrin 8 in the cytosol. S-adenosyl-L-methionine:precorrin-7 C15-methyltransferase (C-12-decarboxylating) (EC 2.1.1.196), encoded by ANKNCD_12320.
- NADPH + H+ + Cobalt-precorrin 6 <=> NADP + Cobalt-precorrin 6B in the cytosol. precorrin-6A reductase (EC 1.3.1.54), encoded by ANKNCD_12320.
- H2O + Cobalt-precorrin 5 <=> Acetaldehyde + Cobalt-precorrin 5B in the cytosol. cobalt-precorrin 5A acylhydrolase (EC 3.7.1.12), encoded by ANKNCD_12310.
- Nicotinate ribonucleotide + Dimethylbenzimidazole <=> H+ + Niacin + alpha-Ribazole 5'-phosphate in the cytosol. Nicotinate-nucleotide:dimethylbenzimidazole phospho-D-ribosyltransferase (EC 2.4.2.21), encoded by ANKNCD_12260.
- H2O + alpha-Ribazole 5'-phosphate => Phosphate + alpha-Ribazole in the cytosol. alpha-ribazole 5-phosphate phosphatase (EC 3.1.3.73), encoded by ANKNCD_04620.
- 3 H+ + Precorrin 8 <=> Hydrogenobyrinate in the cytosol. Precorrin 8X 11,12-methylmutase (EC 5.4.1.2, 5.4.99.61), encoded by ANKNCD_12295.
- NADP + Precorrin 6B <=> NADPH + H+ + Precorrin 6A in the cytosol. precorrin-6Y:NADP+ oxidoreductase (EC 1.3.1.54), encoded by ANKNCD_12320.
- ATP + H+ + Cobinamide => Triphosphate + Adenosyl cobinamide in the cytosol. ATP:cobinamide Cobeta-adenosyltransferase (EC 2.5.1.17), no gene assigned.